M_xanthus_V3_hdca_efflux_Alone_C (BondonMickael/M_xanthus-E_coli-Predation): Valine, leucine and isoleucine degradation
Organism: an organism or community that the file does not name
25 reactions and 32 genes.
The model file names no subsystems; reactions are grouped by the subsystem or pathway that their identifiers have in BiGG, VMH, KEGG or MetaCyc, so a group may be only a fragment of its pathway.

1. Propanoyl-CoA:carbon-dioxide ligase (ADP-forming), EC 6.4.1.3
   ATP + H2CO3 + Propionyl-CoA -> ADP + H+ + D-methylmalonyl-CoA + Phosphate  (cytosol)
   Genes: MXAN_1111 and MXAN_1113

2. Methylmalonyl-CoA epimerase [c], EC 5.1.99.1
   L-methylmalonyl-CoA <-> D-methylmalonyl-CoA  (cytosol)
   Genes: MXAN_3575

3. (2S,3S)-3-hydroxy-2-methylbutanoyl-CoA:NAD+ oxidoreductase, EC 1.1.1.35, 1.1.1.178
   2-methyl-3-hydroxy-butyryl-CoA + NAD <-> 2-Methylacetoacetyl-CoA + H+ + NADH  (cytosol)
   Genes: MXAN_5371 and MXAN_5136 and MXAN_3800 and MXAN_6987

4. acetyl-CoA:propanoyl-CoA 2-C-acetyltransferase [c], EC 2.3.1.16, 2.3.1.9
   Acetyl-CoA + Propionyl-CoA <-> 2-Methylacetoacetyl-CoA + CoA  (cytosol)
   Genes: (MXAN_3791 and MXAN_5372 and MXAN_2963 and MXAN_5883) or MXAN_5135

5. 2-methylpropanoyl-CoA:enzyme N6-(dihydrolipoyl)lysine S-(2-methylpropanoyl)transferase [c], EC 2.3.1.168
   Dihydrolipoamide + Isobutyryl-CoA <-> S-(2-Methylpropionyl)-dihydrolipoamide + CoA  (cytosol)
   Genes: MXAN_3454 and MXAN_6743 and MXAN_4217

6. rxn07431, EC 1.2.4.4
   2-Methyl-1-hydroxypropyl-TPP + Lipoamide <-> S-(2-Methylpropionyl)-dihydrolipoamide + TPP  (cytosol)
   Genes: MXAN_4564 and MXAN_4565

7. rxn07434, EC 1.2.4.4
   3MOP + H+ + TPP <-> 2-Methyl-1-hydroxybutyl-TPP + CO2  (cytosol)
   Genes: MXAN_4564 and MXAN_4565

8. rxn07435, EC 1.2.4.4
   2-Methyl-1-hydroxybutyl-TPP + Lipoamide <-> S-(2-Methylbutanoyl)-dihydrolipoamide-E + TPP  (cytosol)
   Genes: MXAN_4564 and MXAN_4565

9. (S)-2-methylbutanoyl-CoA:enzyme N6-(dihydrolipoyl)lysine S-(2-methylbutanoyl)transferase [c], EC 2.3.1.168
   2-Methylbutyryl-CoA + Dihydrolipoamide <-> S-(2-Methylbutanoyl)-dihydrolipoamide-E + CoA  (cytosol)
   Genes: MXAN_3454 and MXAN_6743 and MXAN_4217

10. rxn07433, EC 1.2.4.4
   3-Methyl-1-hydroxybutyl-TPP + Lipoamide <-> S-(3-Methylbutanoyl)-dihydrolipoamide-E + TPP  (cytosol)
   Genes: MXAN_4564 and MXAN_4565

11. 3-methylbutanoyl-CoA:enzyme N6-(dihydrolipoyl)lysine S-(3-methylbutanoyl)transferase [c], EC 2.3.1.168
   Dihydrolipoamide + Isovaleryl-CoA <-> S-(3-Methylbutanoyl)-dihydrolipoamide-E + CoA  (cytosol)
   Genes: MXAN_3454 and MXAN_6743 and MXAN_4217

12. rxn07430, EC 1.2.4.4
   3-Methyl-2-oxobutanoate + H+ + TPP <-> 2-Methyl-1-hydroxypropyl-TPP + CO2  (cytosol)
   Genes: MXAN_4564 and MXAN_4565

13. rxn07432, EC 1.2.4.4
   4MOP + H+ + TPP <-> 3-Methyl-1-hydroxybutyl-TPP + CO2  (cytosol)
   Genes: MXAN_4564 and MXAN_4565

14. (S)-3-Hydroxy-3-methylglutaryl-CoA hydro-lyase (trans-3-methylglutaconyl-CoA-forming) [c], EC 4.2.1.18
   HMG-CoA <-> 3-Methylglutaconyl-CoA + H2O  (cytosol)
   Genes: MXAN_3757 and MXAN_5593

15. L-Isoleucine:2-oxoglutarate aminotransferase, EC 2.6.1.42
   2-Oxoglutarate + L-Isoleucine <-> 3MOP + L-Glutamate  (cytosol)
   Genes: MXAN_2987

16. L-Valine:2-oxoglutarate aminotransferase, EC 2.6.1.42, 2.6.1.6
   2-Oxoglutarate + L-Valine <-> 3-Methyl-2-oxobutanoate + L-Glutamate  (cytosol)
   Genes: MXAN_2987

17. L-Valine:NAD+ oxidoreductase(deaminating), EC 1.4.1.23, 1.4.1.9, 1.4.1.-
   H2O + NAD + L-Valine <-> 3-Methyl-2-oxobutanoate + H+ + NADH + NH3  (cytosol)
   Genes: MXAN_1074

18. L-Leucine:2-oxoglutarate aminotransferase, EC 2.6.1.42, 2.6.1.67, 2.6.1.6
   2-Oxoglutarate + L-Leucine <-> 4MOP + L-Glutamate  (cytosol)
   Genes: MXAN_2987

19. L-leucine:NAD+ oxidoreductase(deaminating), EC 1.4.1.9
   H2O + L-Leucine + NAD <-> 4MOP + H+ + NADH + NH3  (cytosol)
   Genes: MXAN_1074

20. (S)-3-Hydroxyisobutyryl-CoA hydro-lyase, EC 4.2.1.17
   Methacrylyl-CoA + H2O <-> (S)-3-Hydroxyisobutyryl-CoA  (cytosol)
   Genes: MXAN_2712 and MXAN_5371 and MXAN_2034 and MXAN_6608 and MXAN_5549 and MXAN_6987 and MXAN_7157

21. (S)-3-Hydroxyisobutyryl-CoA hydrolase, EC 3.1.2.4
   H2O + (S)-3-Hydroxyisobutyryl-CoA -> 3-Hydroxyisobutyrate + CoA + H+  (cytosol)
   Genes: MXAN_2698

22. (2S,3S)-3-Hydroxy-2-methylbutanoyl-CoA hydro-liase, EC 4.2.1.17
   2-methyl-3-hydroxy-butyryl-CoA <-> Tiglyl-CoA + H2O  (cytosol)
   Genes: MXAN_2712 and MXAN_5371 and MXAN_2034 and MXAN_6608 and MXAN_5549 and MXAN_6987 and MXAN_7157

23. 3-Methylbutanoyl-CoA:(acceptor) 2,3-oxidoreductase, EC 1.3.99.3, 1.3.99.10, 1.3.8.4
   FAD + H+ + Isovaleryl-CoA <-> Dimethylacryloyl-CoA + FADH2  (cytosol)
   Genes: MXAN_3760

24. 3-Methylcrotonoyl-CoA:carbon-dioxide ligase (ADP-forming), EC 6.4.1.4
   Dimethylacryloyl-CoA + ATP + H2CO3 -> 3-Methylglutaconyl-CoA + ADP + H+ + Phosphate  (cytosol)
   Genes: MXAN_3759

25. (R)-Methylmalonyl-CoA CoA-carbonylmutase [c], EC 5.4.99.2
   L-methylmalonyl-CoA <-> Succinyl-CoA  (cytosol)
   Genes: MXAN_2264 and MXAN_2263 and MXAN_2261

Genes: MXAN_4564, MXAN_4565, MXAN_2698, MXAN_1111, MXAN_1113, MXAN_5371, MXAN_5136, MXAN_3800, MXAN_6987, MXAN_3454, MXAN_6743, MXAN_4217, MXAN_3757, MXAN_5593, MXAN_2987, MXAN_1074, MXAN_2712, MXAN_2034, MXAN_6608, MXAN_5549, MXAN_7157, MXAN_3575, MXAN_3760, MXAN_2264, MXAN_2263, MXAN_2261, MXAN_3759, MXAN_3791, MXAN_5372, MXAN_2963, MXAN_5883, MXAN_5135